Gut microbiome atlas model msp_1356: Drug metabolism - other enzymes
Organism: Anaeromassilibacillus sp. An250 (metagenomic species pangenome msp_1356)
8 reactions.
The model file names no subsystems; reactions are grouped by the subsystem or pathway that their identifiers have in BiGG, VMH, KEGG or MetaCyc, so a group may be only a fragment of its pathway.

1. 5-fluorouridine monophosphate:diphosphate (rxn11759), EC 2.4.2.10
   PRPP + 5-FU → PPi + 5-Fluorouridine monophosphate  (cytosol)

2. ATP:5-fluorodeoxyuridine 5'-phosphotransferase (rxn11761), EC 2.7.1.21
   ATP + Floxuridine → ADP + 5-Fluorodeoxyuridine monophosphate  (cytosol)

3. 6-thioinosine 5'-monophosphate:NAD+ oxidoreductase (rxn11768), EC 1.1.1.205
   H2O + NAD + 6-Thioinosine 5'-monophosphate ⇌ NADH + H+ + 6-Thioxanthine 5'-monophosphate  (cytosol)

4. 6-thioxanthine 5'-monophosphate:L-glutamine amido-ligase (rxn11772), EC 6.3.5.2
   PPi + AMP + L-Glutamate + H+ + 6-Thioguanosine monophosphate → H2O + ATP + L-Glutamine + 6-Thioxanthine 5'-monophosphate  (cytosol)

5. SN38 glucuronide glucuronosohydrolase (rxn11788), EC 3.2.1.31
   H2O + SN-38G → Glucuronate + SN-38  (cytosol)

6. capecitabine hydrolase (rxn12023), EC 3.1.1.1
   H2O + Capecitabine → CO2 + 5'-Deoxy-5-fluorocytidine + 1-Pentanol  (cytosol)

7. rxn12028, EC 3.1.1.1
   H2O + Irinotecan → H+ + SN-38 + 1,4'-Bipiperidine-1'-carboxylic acid  (cytosol)

8. rxn12030, EC 3.1.1.1
   H2O + NPC → H+ + SN-38 + 4-Amino-1-piperidinecarboxylic acid  (cytosol)